Gut microbiome atlas model msp_0205: Folate biosynthesis
Organism: Firmicutes bacterium CAG:124 (metagenomic species pangenome msp_0205)
3 reactions.
The model file names no subsystems; reactions are grouped by the subsystem or pathway that their identifiers have in BiGG, VMH, KEGG or MetaCyc, so a group may be only a fragment of its pathway.

1. Tetrahydrofolate:L-glutamate gamma-ligase (ADP-forming) (rxn00689), EC 6.3.2.17
   ATP + L-Glutamate + Tetrahydrofolate -> ADP + Phosphate + H+ + THF-L-glutamate  (cytosol)

2. 7,8-dihydropteroate:L-glutamate ligase (ADP-forming) (rxn01603), EC 6.3.2.12, 6.3.2.17
   ATP + L-Glutamate + Dihydropteroate -> ADP + Phosphate + H+ + Dihydrofolate  (cytosol)

3. 2-Amino-4-hydroxy-6-(erythro-1,2,3-trihydroxypropyl) (rxn03167), EC 3.1.3.1
   3 H2O + 7,8-Dihydroneopterin 3'-triphosphate -> 3 Phosphate + 3 H+ + Dihydroneopterin  (cytosol)